One subsystem of bin_101 (hariszaf/microbetag), a genome-scale metabolic model of an organism or community that the file does not name: 12 reactions and 17 genes.
The model file names no subsystems; reactions are grouped by the subsystem or pathway that their identifiers have in BiGG, VMH, KEGG or MetaCyc, so a group may be only a fragment of its pathway.

reaction | equation | compartment | EC | gene rule | PMID
L-Aspartic acid:oxygen oxidoreductase (deaminating) | O2 + H2O + L-Aspartate => NH3 + H2O2 + Oxaloacetate | cytosol | 1.4.3.16, 1.4.3.2 | bin_101.peg.895 | -
L-Aspartate:2-oxoglutarate aminotransferase | 2-Oxoglutarate + L-Aspartate <=> L-Glutamate + Oxaloacetate | cytosol | 2.6.1.1 | bin_101.peg.1672 or bin_101.peg.355 or bin_101.peg.1229 or bin_101.peg.827 or bin_101.peg.1468 | -
L-Alanine:2-oxoglutarate aminotransferase | 2-Oxoglutarate + L-Alanine <=> Pyruvate + L-Glutamate | cytosol | 2.6.1.2 | bin_101.peg.885 | -
L-glutamine:D-fructose-6-phosphate isomerase (deaminating) | L-Glutamine + D-fructose-6-phosphate <=> D-Glucosamine phosphate + L-Glutamate | cytosol | 2.6.1.16 | bin_101.peg.1786 | -
L-Glutamate:NAD+ oxidoreductase (deaminating) | H2O + NAD + L-Glutamate <=> NADH + NH3 + 2-Oxoglutarate + H+ | cytosol | 1.4.1.2, 1.4.1.3, 1.4.1.4 | bin_101.peg.690 | -
4-Aminobutanoate:2-oxoglutarate aminotransferase | GABA + 2-Oxoglutarate <=> 4-Oxobutanoate + L-Glutamate | cytosol | 2.6.1.19 | bin_101.peg.1847 | -
L-Glutamate:ammonia ligase (ADP-forming) | ATP + NH3 + L-Glutamate => ADP + Phosphate + L-Glutamine + H+ | cytosol | 6.3.1.2 | bin_101.peg.573 or bin_101.peg.1728 | -
L-Glutamate:NADP+ oxidoreductase (deaminating) | H2O + NADP + L-Glutamate <=> NADPH + NH3 + 2-Oxoglutarate + H+ | cytosol | 1.4.1.3, 1.4.1.4 | bin_101.peg.690 | -
aspartate racemase | L-Aspartate <=> D-Aspartate | cytosol | 5.1.1.13 | bin_101.peg.1967 or bin_101.peg.791 | -
Carbon-dioxide:ammonia ligase (ADP-forming,carbamate-phosphorylating) | H2O + 2 ATP + CO2 + NH3 => Carbamoylphosphate + 2 ADP + Phosphate + 3 H+ | cytosol | 6.3.4.16, 6.3.4.16- | bin_101.peg.426 | -
L-Citrulline:L-aspartate ligase (AMP-forming) | Citrulline + ATP + L-Aspartate => PPi + AMP + 2 H+ + L-Argininosuccinate | cytosol | 6.3.4.5 | bin_101.peg.984 | -
2-(Nomega-L-arginino)succinate arginine-lyase (fumarate-forming) | L-Argininosuccinate <=> L-Arginine + Fumarate | cytosol | 4.3.2.1 | bin_101.peg.983 | -

Genes: bin_101.peg.895, bin_101.peg.885, bin_101.peg.983, bin_101.peg.1786, bin_101.peg.690, bin_101.peg.1847, bin_101.peg.1967, bin_101.peg.791, bin_101.peg.573, bin_101.peg.1728, bin_101.peg.426, bin_101.peg.1672, bin_101.peg.355, bin_101.peg.1229, bin_101.peg.827, bin_101.peg.1468, bin_101.peg.984

Subsystem: Alanine, aspartate and glutamate metabolism